Biosynthesis of secondary metabolites - Tenacibaculum maritimum (part 1 of 2)
KEGG pathway tmar01110
Organism: Tenacibaculum maritimum (Prokaryotes > Bacteria > Bacteroidota > Tenacibaculum)
Genes are placed on KEGG's reference pathway by orthology. The organism may not use every step.
Class: Pathway map

## Valine/isoleucine biosynthesis, pyruvate => valine / 2-oxobutanoate => isoleucine (module M00019, complete in this genome)
Step 1: Pyruvate <=> (S)-2-Acetolactate. (S)-2-Acetolactate + CO2 <=> 2 Pyruvate (R00226, EC 2.2.1.6). Catalysed by acetolactate synthase I/II/III large subunit: ilvI (MARIT_1428); acetolactate synthase I/III small subunit: ilvH (MARIT_1429).
Step 2: (S)-2-Acetolactate <=> 3-Hydroxy-3-methyl-2-oxobutanoic acid (R05071, EC 1.1.1.86). Catalysed by ketol-acid reductoisomerase: ilvC (MARIT_1430).
Step 3: 3-Hydroxy-3-methyl-2-oxobutanoic acid <=> (R)-2,3-Dihydroxy-3-methylbutanoate. (R)-2,3-Dihydroxy-3-methylbutanoate + NADP+ <=> 3-Hydroxy-3-methyl-2-oxobutanoic acid + NADPH + H+ (R04440, EC 1.1.1.86). Catalysed by ketol-acid reductoisomerase: ilvC.
  Alternative to steps 2-3: (S)-2-Acetolactate => (R)-2,3-Dihydroxy-3-methylbutanoate. (R)-2,3-Dihydroxy-3-methylbutanoate + NADP+ <=> (S)-2-Acetolactate + NADPH + H+ (R04439, EC 1.1.1.86). Catalysed by ketol-acid reductoisomerase: ilvC.
Step 4: (R)-2,3-Dihydroxy-3-methylbutanoate <=> 3-Methyl-2-oxobutanoic acid. (R)-2,3-Dihydroxy-3-methylbutanoate <=> 3-Methyl-2-oxobutanoic acid + H2O (R04441, EC 4.2.1.9). Catalysed by dihydroxy-acid dehydratase: ilvD (MARIT_1427).
Step 5: 3-Methyl-2-oxobutanoic acid <=> L-Valine. L-Valine + 2-Oxoglutarate <=> 3-Methyl-2-oxobutanoic acid + L-Glutamate (R01214, EC 2.6.1.42). Catalysed by branched-chain amino acid aminotransferase: ilvE (MARIT_0632), MARIT_1303.
Step 6: New starting compound: 2-Oxobutanoate <=> (S)-2-Aceto-2-hydroxybutanoate. Pyruvate + 2-Oxobutanoate <=> (S)-2-Aceto-2-hydroxybutanoate + CO2 (R08648, EC 2.2.1.6). Catalysed by acetolactate synthase I/II/III large subunit: ilvI; acetolactate synthase I/III small subunit: ilvH.
Step 7: (S)-2-Aceto-2-hydroxybutanoate <=> (R)-3-Hydroxy-3-methyl-2-oxopentanoate (R05069, EC 1.1.1.86). Catalysed by ketol-acid reductoisomerase: ilvC.
Step 8: (R)-3-Hydroxy-3-methyl-2-oxopentanoate <=> (R)-2,3-Dihydroxy-3-methylpentanoate. (R)-2,3-Dihydroxy-3-methylpentanoate + NADP+ <=> (R)-3-Hydroxy-3-methyl-2-oxopentanoate + NADPH + H+ (R05068, EC 1.1.1.86). Catalysed by ketol-acid reductoisomerase: ilvC.
Step 9: (R)-2,3-Dihydroxy-3-methylpentanoate <=> (S)-3-Methyl-2-oxopentanoic acid. (R)-2,3-Dihydroxy-3-methylpentanoate <=> (S)-3-Methyl-2-oxopentanoic acid + H2O (R05070, EC 4.2.1.9). Catalysed by dihydroxy-acid dehydratase: ilvD.
Step 10: (S)-3-Methyl-2-oxopentanoic acid <=> L-Isoleucine. L-Isoleucine + 2-Oxoglutarate <=> (S)-3-Methyl-2-oxopentanoic acid + L-Glutamate (R02199, EC 2.6.1.42). Catalysed by branched-chain amino acid aminotransferase: ilvE, MARIT_1303.

## Histidine biosynthesis, PRPP => histidine (module M00026, complete in this genome)
Step 1: 5-Phospho-alpha-D-ribose 1-diphosphate <=> 1-(5-Phospho-D-ribosyl)-ATP. 1-(5-Phospho-D-ribosyl)-ATP + Diphosphate <=> ATP + 5-Phospho-alpha-D-ribose 1-diphosphate (R01071, EC 2.4.2.17). Catalysed by ATP phosphoribosyltransferase: hisG (MARIT_1515).
Step 2: 1-(5-Phospho-D-ribosyl)-ATP <=> Phosphoribosyl-AMP. 1-(5-Phospho-D-ribosyl)-ATP + H2O <=> Phosphoribosyl-AMP + Diphosphate (R04035, EC 3.6.1.31). Catalysed by phosphoribosyl-AMP cyclohydrolase / phosphoribosyl-ATP pyrophosphohydrolase: hisI (MARIT_1522).
Step 3: Phosphoribosyl-AMP <=> 5-(5-Phospho-D-ribosylaminoformimino)-1-(5-phosphoribosyl)-imidazole-4-carboxamide. Phosphoribosyl-AMP + H2O <=> 5-(5-Phospho-D-ribosylaminoformimino)-1-(5-phosphoribosyl)-imidazole-4-carboxamide (R04037, EC 3.5.4.19). Catalysed by phosphoribosyl-AMP cyclohydrolase / phosphoribosyl-ATP pyrophosphohydrolase: hisI.
Step 4: 5-(5-Phospho-D-ribosylaminoformimino)-1-(5-phosphoribosyl)-imidazole-4-carboxamide <=> N-(5'-Phospho-D-1'-ribulosylformimino)-5-amino-1-(5''-phospho-D-ribosyl)-4-imidazolecarboxamide (R04640, EC 5.3.1.16). Catalysed by phosphoribosylformimino-5-aminoimidazole carboxamide ribotide isomerase: hisA (MARIT_1520).
Step 5: N-(5'-Phospho-D-1'-ribulosylformimino)-5-amino-1-(5''-phospho-D-ribosyl)-4-imidazolecarboxamide <=> D-erythro-1-(Imidazol-4-yl)glycerol 3-phosphate. N-(5'-Phospho-D-1'-ribulosylformimino)-5-amino-1-(5''-phospho-D-ribosyl)-4-imidazolecarboxamide + L-Glutamine <=> D-erythro-1-(Imidazol-4-yl)glycerol 3-phosphate + 1-(5'-Phosphoribosyl)-5-amino-4-imidazolecarboxamide + L-Glutamate (R04558, EC 4.3.2.10). Catalysed by imidazole glycerol-phosphate synthase subunit HisF: hisF (MARIT_1521); imidazole glycerol-phosphate synthase subunit HisH: hisH (MARIT_1519).
Step 6: D-erythro-1-(Imidazol-4-yl)glycerol 3-phosphate <=> 3-(Imidazol-4-yl)-2-oxopropyl phosphate. D-erythro-1-(Imidazol-4-yl)glycerol 3-phosphate <=> 3-(Imidazol-4-yl)-2-oxopropyl phosphate + H2O (R03457, EC 4.2.1.19). Catalysed by imidazoleglycerol-phosphate dehydratase / histidinol-phosphatase: hisB (MARIT_1518).
Step 7: 3-(Imidazol-4-yl)-2-oxopropyl phosphate <=> L-Histidinol phosphate. L-Histidinol phosphate + 2-Oxoglutarate <=> 3-(Imidazol-4-yl)-2-oxopropyl phosphate + L-Glutamate (R03243, EC 2.6.1.9). Catalysed by histidinol-phosphate aminotransferase: hisC (MARIT_1517).
Step 8: L-Histidinol phosphate <=> L-Histidinol. L-Histidinol phosphate + H2O <=> L-Histidinol + Orthophosphate (R03013, EC 3.1.3.15). Catalysed by imidazoleglycerol-phosphate dehydratase / histidinol-phosphatase: hisB.
Step 9: L-Histidinol <=> L-Histidinal. L-Histidinol + NAD+ <=> L-Histidinal + NADH + H+ (R03012, EC 1.1.1.23). Catalysed by histidinol dehydrogenase: hisD (MARIT_1516).
Step 10: L-Histidinal <=> L-Histidine. L-Histidinal + H2O + NAD+ <=> L-Histidine + NADH + H+ (R01163, EC 1.1.1.23). Catalysed by histidinol dehydrogenase: hisD.

## Heme biosynthesis, plants and bacteria, glutamate => heme (module M00121, complete in this genome)
Step 1: L-Glutamate <=> L-Glutamyl-tRNA(Glu). tRNA(Glu) + L-Glutamate + ATP <=> L-Glutamyl-tRNA(Glu) + Diphosphate + AMP (R05578, EC 6.1.1.17). Catalysed by glutamyl-tRNA synthetase: gltX (MARIT_0019).
Step 2: L-Glutamyl-tRNA(Glu) <=> (S)-4-Amino-5-oxopentanoate. L-Glutamyl-tRNA(Glu) + NADPH + H+ <=> (S)-4-Amino-5-oxopentanoate + tRNA(Glu) + NADP+ (R04109, EC 1.2.1.70). Catalysed by glutamyl-tRNA reductase: hemA (MARIT_2118).
Step 3: (S)-4-Amino-5-oxopentanoate <=> 5-Aminolevulinate. 5-Aminolevulinate <=> (S)-4-Amino-5-oxopentanoate (R02272, EC 5.4.3.8). Catalysed by glutamate-1-semialdehyde 2,1-aminomutase: MARIT_1558, hemL (MARIT_2115).
Step 4: 5-Aminolevulinate <=> Porphobilinogen. 2 5-Aminolevulinate <=> Porphobilinogen + 2 H2O (R00036, EC 4.2.1.24). Catalysed by porphobilinogen synthase: hemB (MARIT_2116).
Step 5: Porphobilinogen <=> Hydroxymethylbilane. 4 Porphobilinogen + H2O <=> Hydroxymethylbilane + 4 Ammonia (R00084, EC 2.5.1.61). Catalysed by hydroxymethylbilane synthase: hemC (MARIT_2117).
Step 6: Hydroxymethylbilane <=> Uroporphyrinogen III. Hydroxymethylbilane <=> Uroporphyrinogen III + H2O (R03165, EC 4.2.1.75). Catalysed by uroporphyrinogen-III synthase: hemD (MARIT_3017).
Step 7: Uroporphyrinogen III <=> Coproporphyrinogen III. Uroporphyrinogen III <=> Coproporphyrinogen III + 4 CO2 (R03197, EC 4.1.1.37). Catalysed by uroporphyrinogen decarboxylase: hemE (MARIT_2114).
Step 8: Coproporphyrinogen III <=> Protoporphyrinogen IX. Coproporphyrinogen III + Oxygen <=> Protoporphyrinogen IX + 2 CO2 + 2 H2O (R03220, EC 1.3.3.3). Catalysed by coproporphyrinogen III oxidase: hemF (MARIT_2111). Alternatively: Coproporphyrinogen III + 2 S-Adenosyl-L-methionine <=> Protoporphyrinogen IX + 2 CO2 + 2 L-Methionine + 2 5'-Deoxyadenosine (R06895, EC 1.3.98.3). Catalysed by oxygen-independent coproporphyrinogen III oxidase: hemN (MARIT_0569).
Step 9: Protoporphyrinogen IX => Protoporphyrin. Protoporphyrinogen IX + 3 Acceptor <=> Protoporphyrin + 3 Reduced acceptor (R12605, EC 1.3.99.-). Catalysed by protoporphyrinogen IX oxidase: MARIT_2122.
Step 10: Protoporphyrin <=> Heme. Protoporphyrin + Fe2+ <=> Heme + 2 H+ (R00310, EC 4.98.1.1). Catalysed by protoporphyrin/coproporphyrin ferrochelatase: hemH (MARIT_2121).

## Lysine biosynthesis, DAP aminotransferase pathway, aspartate => lysine (module M00527, complete in this genome)
Step 1: L-Aspartate <=> 4-Phospho-L-aspartate. ATP + L-Aspartate <=> ADP + 4-Phospho-L-aspartate (R00480, EC 2.7.2.4). Catalysed by aspartate kinase: MARIT_3108, lysC (MARIT_3174); bifunctional aspartokinase / homoserine dehydrogenase 1: thrA (MARIT_1352), metXL (MARIT_2601).
Step 2: 4-Phospho-L-aspartate <=> L-Aspartate 4-semialdehyde. L-Aspartate 4-semialdehyde + Orthophosphate + NADP+ <=> 4-Phospho-L-aspartate + NADPH + H+ (R02291, EC 1.2.1.11). Catalysed by aspartate-semialdehyde dehydrogenase: asdA (MARIT_0135).
Step 3: L-Aspartate 4-semialdehyde <=> (2S,4S)-4-Hydroxy-2,3,4,5-tetrahydrodipicolinate. L-Aspartate 4-semialdehyde + Pyruvate <=> (2S,4S)-4-Hydroxy-2,3,4,5-tetrahydrodipicolinate + H2O (R10147, EC 4.3.3.7). Catalysed by 4-hydroxy-tetrahydrodipicolinate synthase: dapA2 (MARIT_1872).
Step 4: (2S,4S)-4-Hydroxy-2,3,4,5-tetrahydrodipicolinate <=> 2,3,4,5-Tetrahydrodipicolinate. 2,3,4,5-Tetrahydrodipicolinate + NAD+ + H2O <=> (2S,4S)-4-Hydroxy-2,3,4,5-tetrahydrodipicolinate + NADH + H+ (R04198, EC 1.17.1.8). Catalysed by 4-hydroxy-tetrahydrodipicolinate reductase: dapB (MARIT_1190). Alternatively: 2,3,4,5-Tetrahydrodipicolinate + NADP+ + H2O <=> (2S,4S)-4-Hydroxy-2,3,4,5-tetrahydrodipicolinate + NADPH + H+ (R04199, EC 1.17.1.8). Catalysed by 4-hydroxy-tetrahydrodipicolinate reductase: dapB.
Step 5: 2,3,4,5-Tetrahydrodipicolinate <=> LL-2,6-Diaminoheptanedioate. LL-2,6-Diaminoheptanedioate + 2-Oxoglutarate <=> 2,3,4,5-Tetrahydrodipicolinate + L-Glutamate + H2O (R07613, EC 2.6.1.83). Catalysed by LL-diaminopimelate aminotransferase: dapL (MARIT_2626).
Step 6: LL-2,6-Diaminoheptanedioate <=> meso-2,6-Diaminoheptanedioate (R02735, EC 5.1.1.7). Catalysed by diaminopimelate epimerase: dapF (MARIT_1884).
Step 7: meso-2,6-Diaminoheptanedioate <=> L-Lysine. meso-2,6-Diaminoheptanedioate <=> L-Lysine + CO2 (R00451, EC 4.1.1.20). Catalysed by diaminopimelate decarboxylase: lysA (MARIT_1532).

## Tryptophan biosynthesis, chorismate => tryptophan (module M00023, complete in this genome)
Step 1: Chorismate <=> Anthranilate. Chorismate + Ammonia <=> Anthranilate + Pyruvate + H2O (R00985, EC 4.1.3.27). Catalysed by anthranilate synthase component I: trpE (MARIT_2516); anthranilate synthase component II: pabA (MARIT_2515). Alternatively: Chorismate + L-Glutamine <=> Anthranilate + Pyruvate + L-Glutamate (R00986, EC 4.1.3.27). Catalysed by anthranilate synthase component I: trpE; anthranilate synthase component II: pabA.
Step 2: Anthranilate <=> N-(5-Phospho-D-ribosyl)anthranilate. N-(5-Phospho-D-ribosyl)anthranilate + Diphosphate <=> Anthranilate + 5-Phospho-alpha-D-ribose 1-diphosphate (R01073, EC 2.4.2.18). Catalysed by anthranilate phosphoribosyltransferase: trpD (MARIT_2514).
Step 3: N-(5-Phospho-D-ribosyl)anthranilate <=> 1-(2-Carboxyphenylamino)-1-deoxy-D-ribulose 5-phosphate (R03509, EC 5.3.1.24). Catalysed by phosphoribosylanthranilate isomerase: trpF (MARIT_2512).
Step 4: 1-(2-Carboxyphenylamino)-1-deoxy-D-ribulose 5-phosphate <=> Indoleglycerol phosphate. 1-(2-Carboxyphenylamino)-1-deoxy-D-ribulose 5-phosphate <=> Indoleglycerol phosphate + CO2 + H2O (R03508, EC 4.1.1.48). Catalysed by indole-3-glycerol phosphate synthase: trpC (MARIT_2513).
Step 5: Indoleglycerol phosphate <=> L-Tryptophan. L-Serine + Indoleglycerol phosphate <=> L-Tryptophan + D-Glyceraldehyde 3-phosphate + H2O (R02722, EC 4.2.1.20). Catalysed by tryptophan synthase alpha chain: trpA (MARIT_2510); tryptophan synthase beta chain: trpB (MARIT_2511).

## Glyoxylate cycle (module M00012, complete in this genome)
Step 1: Acetyl-CoA + Oxaloacetate <=> Citrate. Citrate + CoA <=> Acetyl-CoA + H2O + Oxaloacetate (R00351, EC 2.3.3.1). Catalysed by citrate synthase: gltA (MARIT_2336).
Step 2: Citrate <=> cis-Aconitate. Citrate <=> cis-Aconitate + H2O (R01325, EC 4.2.1.3). Catalysed by aconitate hydratase 2 / 2-methylisocitrate dehydratase: acnB (MARIT_1332).
Step 3: cis-Aconitate <=> Isocitrate. Isocitrate <=> cis-Aconitate + H2O (R01900, EC 4.2.1.3). Catalysed by aconitate hydratase 2 / 2-methylisocitrate dehydratase: acnB.
Step 4: Isocitrate <=> Glyoxylate. Isocitrate <=> Succinate + Glyoxylate (R00479, EC 4.1.3.1). Catalysed by isocitrate/methylisocitrate lyase: aceA (MARIT_2180).
Step 5: Acetyl-CoA + Glyoxylate <=> (S)-Malate. (S)-Malate + CoA <=> Acetyl-CoA + H2O + Glyoxylate (R00472, EC 2.3.3.9). Catalysed by malate synthase: aceB (MARIT_2181).
Step 6: (S)-Malate <=> Oxaloacetate. (S)-Malate + NAD+ <=> Oxaloacetate + NADH + H+ (R00342, EC 1.1.1.37). Catalysed by malate dehydrogenase: mdh (MARIT_0889).

## Threonine biosynthesis, aspartate => homoserine => threonine (module M00018, complete in this genome)
Step 1: L-Aspartate <=> 4-Phospho-L-aspartate. Reaction R00480 (MARIT_3108, lysC, thrA, metXL), as in step 1 of module M00527.
Step 2: 4-Phospho-L-aspartate <=> L-Aspartate 4-semialdehyde. Reaction R02291 (asdA), as in step 2 of module M00527.
Step 3: L-Aspartate 4-semialdehyde <=> L-Homoserine. L-Homoserine + NAD+ <=> L-Aspartate 4-semialdehyde + NADH + H+ (R01773, EC 1.1.1.3). Catalysed by bifunctional aspartokinase / homoserine dehydrogenase 1: thrA, metXL. Alternatively: L-Homoserine + NADP+ <=> L-Aspartate 4-semialdehyde + NADPH + H+ (R01775, EC 1.1.1.3). Catalysed by bifunctional aspartokinase / homoserine dehydrogenase 1: thrA, metXL.
Step 4: L-Homoserine <=> O-Phospho-L-homoserine. ATP + L-Homoserine <=> ADP + O-Phospho-L-homoserine (R01771, EC 2.7.1.39). Catalysed by homoserine kinase: thrB (MARIT_1351).
Step 5: O-Phospho-L-homoserine <=> L-Threonine. O-Phospho-L-homoserine + H2O <=> L-Threonine + Orthophosphate (R01466, EC 4.2.3.1). Catalysed by threonine synthase: thrC (MARIT_1350).

## Lycopene biosynthesis, geranylgeranyl-PP => lycopene (module M00097, complete in this genome)
Step 1: Geranylgeranyl diphosphate <=> Prephytoene diphosphate. 2 Geranylgeranyl diphosphate <=> Diphosphate + Prephytoene diphosphate (R02065, EC 2.5.1.32). Catalysed by 15-cis-phytoene synthase: crtB (MARIT_0423).
Step 2: Prephytoene diphosphate <=> 15-cis-Phytoene. Prephytoene diphosphate <=> Diphosphate + 15-cis-Phytoene (R04218, EC 2.5.1.32). Catalysed by 15-cis-phytoene synthase: crtB.
Step 3: 15-cis-Phytoene <=> 15,9'-dicis-Phytofluene. Reaction R09653. No gene is listed for this step.
Step 4: 15,9'-dicis-Phytofluene <=> 9,15,9'-tricis-zeta-Carotene. Reaction R09654. No gene is listed for this step.
Step 5: 9,15,9'-tricis-zeta-Carotene <=> 9,9'-dicis-zeta-Carotene. Reaction R09655. No gene is listed for this step.
Step 6: 9,9'-dicis-zeta-Carotene <=> 7,9,9'-tricis-Neurosporene. Reaction R09656. No gene is listed for this step.
Step 7: 7,9,9'-tricis-Neurosporene <=> 7,9,7',9'-tetracis-Lycopene. Reaction R09658. No gene is listed for this step.
Step 8: 7,9,7',9'-tetracis-Lycopene <=> Lycopene. Reaction R07512. No gene is listed for this step.
Step 9: From the product of step 2: 15-cis-Phytoene <=> all-trans-Phytofluene. 15-cis-Phytoene + Acceptor <=> all-trans-Phytofluene + Reduced acceptor (R09692, EC 1.3.99.28, 1.3.99.29, 1.3.99.31). Catalysed by phytoene desaturase: crtI (MARIT_0422).
Step 10: all-trans-Phytofluene <=> all-trans-zeta-Carotene. all-trans-Phytofluene + Acceptor <=> all-trans-zeta-Carotene + Reduced acceptor (R04787, EC 1.3.99.28, 1.3.99.29, 1.3.99.31). Catalysed by phytoene desaturase: crtI.
Step 11: all-trans-zeta-Carotene <=> all-trans-Neurosporene. all-trans-zeta-Carotene + Reduced acceptor + Oxygen <=> all-trans-Neurosporene + 2 H2O + Acceptor (R04798, EC 1.3.99.26, 1.3.99.28, 1.3.99.31). Catalysed by phytoene desaturase: crtI.
Step 12: all-trans-Neurosporene <=> Lycopene. all-trans-Neurosporene + Reduced acceptor + Oxygen <=> Lycopene + Acceptor + 2 H2O (R04800, EC 1.3.99.26, 1.3.99.31). Catalysed by phytoene desaturase: crtI.

## Leucine biosynthesis, 2-oxoisovalerate => 2-oxoisocaproate (module M00432, complete in this genome)
Step 1: 3-Methyl-2-oxobutanoic acid + Acetyl-CoA <=> alpha-Isopropylmalate. alpha-Isopropylmalate + CoA <=> Acetyl-CoA + 3-Methyl-2-oxobutanoic acid + H2O (R01213, EC 2.3.3.13). Catalysed by 2-isopropylmalate synthase: leuA (MARIT_1919).
Step 2: alpha-Isopropylmalate <=> (2R,3S)-3-Isopropylmalate. alpha-Isopropylmalate <=> 2-Isopropylmaleate + H2O (R03968, EC 4.2.1.33). Catalysed by 3-isopropylmalate/(R)-2-methylmalate dehydratase large subunit: leuC (MARIT_1918); 3-isopropylmalate/(R)-2-methylmalate dehydratase small subunit: leuD (MARIT_1917). Then: (2R,3S)-3-Isopropylmalate <=> 2-Isopropylmaleate + H2O (R04001, EC 4.2.1.33). Catalysed by 3-isopropylmalate/(R)-2-methylmalate dehydratase large subunit: leuC; 3-isopropylmalate/(R)-2-methylmalate dehydratase small subunit: leuD.
Step 3: (2R,3S)-3-Isopropylmalate => 4-Methyl-2-oxopentanoate. (2R,3S)-3-Isopropylmalate + NAD+ <=> (2S)-2-Isopropyl-3-oxosuccinate + NADH + H+ (R04426, EC 1.1.1.85). Catalysed by 3-isopropylmalate dehydrogenase: leuB (MARIT_1916). Then: 4-Methyl-2-oxopentanoate + CO2 <=> (2S)-2-Isopropyl-3-oxosuccinate (R01652). Non-enzymatic.

## dTDP-L-Rha biosynthesis, Glc-1P => dTDP-L-Rha (module M00793, complete in this genome)
Step 1: D-Glucose 1-phosphate <=> dTDP-glucose. dTTP + D-Glucose 1-phosphate <=> Diphosphate + dTDP-glucose (R02328, EC 2.7.7.24). Catalysed by glucose-1-phosphate thymidylyltransferase: rmlA (MARIT_2524), MARIT_3132.
Step 2: dTDP-glucose <=> dTDP-4-oxo-6-deoxy-D-glucose. dTDP-glucose <=> dTDP-4-oxo-6-deoxy-D-glucose + H2O (R06513, EC 4.2.1.46). Catalysed by dTDP-glucose 4,6-dehydratase: rmlB (MARIT_2522).
Step 3: dTDP-4-oxo-6-deoxy-D-glucose <=> dTDP-4-dehydro-beta-L-rhamnose (R06514, EC 5.1.3.13). Catalysed by dTDP-4-dehydrorhamnose 3,5-epimerase: rmlC (MARIT_2523).
Step 4: dTDP-4-dehydro-beta-L-rhamnose <=> dTDP-L-rhamnose. dTDP-L-rhamnose + NADP+ <=> dTDP-4-dehydro-beta-L-rhamnose + NADPH + H+ (R02777, EC 1.1.1.133). Catalysed by dTDP-4-dehydrorhamnose reductase: rmlD (MARIT_0966).

## C10-C20 isoprenoid biosynthesis, bacteria (module M00364, complete in this genome)
Step 1: Dimethylallyl diphosphate + Isopentenyl diphosphate <=> Geranyl diphosphate. Dimethylallyl diphosphate + Isopentenyl diphosphate <=> Diphosphate + Geranyl diphosphate (R01658, EC 2.5.1.1). Catalysed by geranylgeranyl diphosphate synthase, type II: MARIT_0362.
Step 2: Geranyl diphosphate + Isopentenyl diphosphate <=> trans,trans-Farnesyl diphosphate. Geranyl diphosphate + Isopentenyl diphosphate <=> Diphosphate + trans,trans-Farnesyl diphosphate (R02003, EC 2.5.1.10). Catalysed by geranylgeranyl diphosphate synthase, type II: MARIT_0362.
Step 3: trans,trans-Farnesyl diphosphate + Isopentenyl diphosphate <=> Geranylgeranyl diphosphate. trans,trans-Farnesyl diphosphate + Isopentenyl diphosphate <=> Diphosphate + Geranylgeranyl diphosphate (R02061, EC 2.5.1.29). Catalysed by geranylgeranyl diphosphate synthase, type II: MARIT_0362.

## Riboflavin biosynthesis, plants and bacteria, GTP => riboflavin/FMN/FAD (module M00125, partly present)
Step 1: GTP <=> 2,5-Diamino-6-(5-phospho-D-ribosylamino)pyrimidin-4(3H)-one. GTP + 4 H2O <=> Formate + 2,5-Diamino-6-(5-phospho-D-ribosylamino)pyrimidin-4(3H)-one + 2 Orthophosphate (R00425, EC 3.5.4.25). Catalysed by 3,4-dihydroxy 2-butanone 4-phosphate synthase / GTP cyclohydrolase II: ribBA (MARIT_1275).
Step 2: 2,5-Diamino-6-(5-phospho-D-ribosylamino)pyrimidin-4(3H)-one <=> 5-Amino-6-(5'-phosphoribosylamino)uracil. 2,5-Diamino-6-(5-phospho-D-ribosylamino)pyrimidin-4(3H)-one + H2O <=> 5-Amino-6-(5'-phosphoribosylamino)uracil + Ammonia (R03459, EC 3.5.4.26). Catalysed by diaminohydroxyphosphoribosylaminopyrimidine deaminase / 5-amino-6-(5-phosphoribosylamino)uracil reductase: ribD (MARIT_1619).
Step 3: 5-Amino-6-(5'-phosphoribosylamino)uracil <=> 5-Amino-6-(5'-phospho-D-ribitylamino)uracil. 5-Amino-6-(5'-phospho-D-ribitylamino)uracil + NADP+ <=> 5-Amino-6-(5'-phosphoribosylamino)uracil + NADPH + H+ (R03458, EC 1.1.1.193). Catalysed by diaminohydroxyphosphoribosylaminopyrimidine deaminase / 5-amino-6-(5-phosphoribosylamino)uracil reductase: ribD.
Step 4: 5-Amino-6-(5'-phospho-D-ribitylamino)uracil <=> 5-Amino-6-(1-D-ribitylamino)uracil. Reaction R07280. No gene is listed for this step.
Step 5: New starting compound: D-Ribulose 5-phosphate <=> L-3,4-Dihydroxybutan-2-one 4-phosphate. D-Ribulose 5-phosphate <=> L-3,4-Dihydroxybutan-2-one 4-phosphate + Formate (R07281, EC 4.1.99.12). Catalysed by 3,4-dihydroxy 2-butanone 4-phosphate synthase / GTP cyclohydrolase II: ribBA.
Step 6: 5-Amino-6-(1-D-ribitylamino)uracil + L-3,4-Dihydroxybutan-2-one 4-phosphate <=> 6,7-Dimethyl-8-(D-ribityl)lumazine. 5-Amino-6-(1-D-ribitylamino)uracil + L-3,4-Dihydroxybutan-2-one 4-phosphate <=> 6,7-Dimethyl-8-(D-ribityl)lumazine + 2 H2O + Orthophosphate (R04457, EC 2.5.1.78). Catalysed by 6,7-dimethyl-8-ribityllumazine synthase: ribH (MARIT_2205).
Step 7: 6,7-Dimethyl-8-(D-ribityl)lumazine <=> Riboflavin. 2 6,7-Dimethyl-8-(D-ribityl)lumazine <=> Riboflavin + 5-Amino-6-(1-D-ribitylamino)uracil (R00066, EC 2.5.1.9). Catalysed by riboflavin synthase: ribE (MARIT_0316).
Step 8: Riboflavin <=> FMN. ATP + Riboflavin <=> ADP + FMN (R00549, EC 2.7.1.26). Catalysed by riboflavin kinase / FMN adenylyltransferase: ribF (MARIT_0215).
Step 9: FMN <=> FAD. ATP + FMN <=> Diphosphate + FAD (R00161, EC 2.7.7.2). Catalysed by riboflavin kinase / FMN adenylyltransferase: ribF.

## Menaquinone biosynthesis, chorismate (+ polyprenyl-PP) => menaquinol (module M00116, partly present)
Step 1: Chorismate <=> Isochorismate (R01717, EC 5.4.4.2). Catalysed by isochorismate synthase: menF (MARIT_2276).
Step 2: Isochorismate <=> 2-Succinyl-5-enolpyruvyl-6-hydroxy-3-cyclohexene-1-carboxylate. Isochorismate + 2-Oxoglutarate <=> 2-Succinyl-5-enolpyruvyl-6-hydroxy-3-cyclohexene-1-carboxylate + CO2 (R08165, EC 2.2.1.9). Catalysed by 2-succinyl-5-enolpyruvyl-6-hydroxy-3-cyclohexene-1-carboxylate synthase: menD (MARIT_2320).
Step 3: 2-Succinyl-5-enolpyruvyl-6-hydroxy-3-cyclohexene-1-carboxylate <=> (1R,6R)-6-Hydroxy-2-succinylcyclohexa-2,4-diene-1-carboxylate. Reaction R08166. No gene is listed for this step.
Step 4: (1R,6R)-6-Hydroxy-2-succinylcyclohexa-2,4-diene-1-carboxylate <=> 2-Succinylbenzoate. 2-Succinylbenzoate + H2O <=> (1R,6R)-6-Hydroxy-2-succinylcyclohexa-2,4-diene-1-carboxylate (R04031, EC 4.2.1.113). Catalysed by o-succinylbenzoate synthase: MARIT_1253.
Step 5: 2-Succinylbenzoate <=> 2-Succinylbenzoyl-CoA. ATP + 2-Succinylbenzoate + CoA <=> AMP + Diphosphate + 2-Succinylbenzoyl-CoA (R04030, EC 6.2.1.26). Catalysed by o-succinylbenzoate---CoA ligase: MARIT_1267.
Step 6: 2-Succinylbenzoyl-CoA <=> 1,4-Dihydroxy-2-naphthoyl-CoA. 2-Succinylbenzoyl-CoA <=> 1,4-Dihydroxy-2-naphthoyl-CoA + H2O (R07263, EC 4.1.3.36). Catalysed by naphthoate synthase: menB (MARIT_2317).
Step 7: 1,4-Dihydroxy-2-naphthoyl-CoA <=> 1,4-Dihydroxy-2-naphthoate. 1,4-Dihydroxy-2-naphthoyl-CoA + H2O <=> 1,4-Dihydroxy-2-naphthoate + CoA (R07262, EC 3.1.2.28). Catalysed by 1,4-dihydroxy-2-naphthoyl-CoA hydrolase: ydil (MARIT_2274).
Step 8: 1,4-Dihydroxy-2-naphthoate + all-trans-Polyprenyl diphosphate <=> Demethylmenaquinol. all-trans-Polyprenyl diphosphate + 1,4-Dihydroxy-2-naphthoate <=> Demethylmenaquinol + Diphosphate + CO2 (R10757, EC 2.5.1.74). Catalysed by 1,4-dihydroxy-2-naphthoate polyprenyltransferase: menA (MARIT_1251).
Step 9: Demethylmenaquinol <=> Menaquinol. Demethylmenaquinol + S-Adenosyl-L-methionine <=> Menaquinol + S-Adenosyl-L-homocysteine (R09736, EC 2.1.1.163). Catalysed by demethylmenaquinone methyltransferase / 2-methoxy-6-polyprenyl-1,4-benzoquinol methylase: ubiE (MARIT_0580).

## Siroheme biosynthesis, glutamyl-tRNA => siroheme (module M00846, partly present)
Step 1: L-Glutamyl-tRNA(Glu) <=> (S)-4-Amino-5-oxopentanoate. Reaction R04109 (hemA), as in step 2 of module M00121.
Step 2: (S)-4-Amino-5-oxopentanoate <=> 5-Aminolevulinate. Reaction R02272 (MARIT_1558, hemL), as in step 3 of module M00121.
Step 3: 5-Aminolevulinate <=> Porphobilinogen. Reaction R00036 (hemB), as in step 4 of module M00121.
Step 4: Porphobilinogen <=> Hydroxymethylbilane. Reaction R00084 (hemC), as in step 5 of module M00121.
Step 5: Hydroxymethylbilane <=> Uroporphyrinogen III. Reaction R03165 (hemD), as in step 6 of module M00121.
Step 6: Uroporphyrinogen III <=> Precorrin 2. 2 S-Adenosyl-L-methionine + Uroporphyrinogen III <=> 2 S-Adenosyl-L-homocysteine + Precorrin 2 (R03194, EC 2.1.1.107). Catalysed by uroporphyrin-III C-methyltransferase: cobA (MARIT_2610).
Step 7: Precorrin 2 <=> Sirohydrochlorin. Precorrin 2 + NAD+ <=> Sirohydrochlorin + NADH + H+ (R03947, EC 1.3.1.76). Catalysed by precorrin-2 dehydrogenase: sirC (MARIT_2611).
Step 8: Sirohydrochlorin <=> Siroheme. Reaction R02864. No gene is listed for this step.

## Shikimate pathway, phosphoenolpyruvate + erythrose-4P => chorismate (module M00022, partly present)
Step 1: Phosphoenolpyruvate + D-Erythrose 4-phosphate <=> 2-Dehydro-3-deoxy-D-arabino-heptonate 7-phosphate. Reaction R01826. No gene is listed for this step.
Step 2: 2-Dehydro-3-deoxy-D-arabino-heptonate 7-phosphate <=> 3-Dehydroquinate. 2-Dehydro-3-deoxy-D-arabino-heptonate 7-phosphate <=> 3-Dehydroquinate + Orthophosphate (R03083, EC 4.2.3.4). Catalysed by 3-dehydroquinate synthase: aroB (MARIT_1524).
Step 3: 3-Dehydroquinate <=> 3-Dehydroshikimate. 3-Dehydroquinate <=> 3-Dehydroshikimate + H2O (R03084, EC 4.2.1.10). Catalysed by 3-dehydroquinate dehydratase II: aroQ (MARIT_1486).
Step 4: 3-Dehydroshikimate <=> Shikimate. Reaction R02413. No gene is listed for this step.
Step 5: Shikimate <=> Shikimate 3-phosphate. ATP + Shikimate <=> ADP + Shikimate 3-phosphate (R02412, EC 2.7.1.71). Catalysed by shikimate kinase: aroK (MARIT_1753).
Step 6: Shikimate 3-phosphate <=> 5-O-(1-Carboxyvinyl)-3-phosphoshikimate. Phosphoenolpyruvate + Shikimate 3-phosphate <=> Orthophosphate + 5-O-(1-Carboxyvinyl)-3-phosphoshikimate (R03460, EC 2.5.1.19). Catalysed by 3-phosphoshikimate 1-carboxyvinyltransferase: aroA (MARIT_0737).
Step 7: 5-O-(1-Carboxyvinyl)-3-phosphoshikimate <=> Chorismate. 5-O-(1-Carboxyvinyl)-3-phosphoshikimate <=> Chorismate + Orthophosphate (R01714, EC 4.2.3.5). Catalysed by chorismate synthase: aroC (MARIT_2046).

## Pantothenate biosynthesis, valine/L-aspartate => pantothenate (module M00119, partly present)
Step 1: L-Valine <=> 3-Methyl-2-oxobutanoic acid. Reaction R01214 (ilvE, MARIT_1303), as in step 5 of module M00019.
Step 2: 3-Methyl-2-oxobutanoic acid <=> 2-Dehydropantoate. 5,10-Methylenetetrahydrofolate + 3-Methyl-2-oxobutanoic acid + H2O <=> Tetrahydrofolate + 2-Dehydropantoate (R01226, EC 2.1.2.11). Catalysed by 3-methyl-2-oxobutanoate hydroxymethyltransferase: panB (MARIT_3085).
Step 3: 2-Dehydropantoate <=> (R)-Pantoate. Reaction R02472. No gene is listed for this step.
Step 4: New starting compound: L-Aspartate <=> beta-Alanine. L-Aspartate <=> beta-Alanine + CO2 (R00489, EC 4.1.1.11). Catalysed by aspartate 1-decarboxylase: panD (MARIT_0279).
Step 5: (R)-Pantoate + beta-Alanine <=> Pantothenate. ATP + (R)-Pantoate + beta-Alanine <=> AMP + Diphosphate + Pantothenate (R02473, EC 6.3.2.1). Catalysed by pantoate--beta-alanine ligase: panC (MARIT_0278).

## C5 isoprenoid biosynthesis, mevalonate pathway (module M00095, partly present)
Step 1: Acetyl-CoA <=> Acetoacetyl-CoA. 2 Acetyl-CoA <=> CoA + Acetoacetyl-CoA (R00238, EC 2.3.1.16, 2.3.1.9). Catalysed by acetyl-CoA C-acetyltransferase: MARIT_0504, phbA (MARIT_2188); acetyl-CoA acyltransferase: MARIT_0940.
Step 2: Acetoacetyl-CoA + Acetyl-CoA <=> (S)-3-Hydroxy-3-methylglutaryl-CoA. Reaction R01978. No gene is listed for this step.
Step 3: (S)-3-Hydroxy-3-methylglutaryl-CoA <=> (R)-Mevalonate. Reaction R02082. No gene is listed for this step.
Step 4: (R)-Mevalonate <=> (R)-5-Phosphomevalonate. ATP + (R)-Mevalonate <=> ADP + (R)-5-Phosphomevalonate (R02245, EC 2.7.1.36). Catalysed by mevalonate kinase: mvaK (MARIT_0614).
Step 5: (R)-5-Phosphomevalonate <=> (R)-5-Diphosphomevalonate. Reaction R03245. No gene is listed for this step.
Step 6: (R)-5-Diphosphomevalonate <=> Isopentenyl diphosphate. ATP + (R)-5-Diphosphomevalonate <=> ADP + Orthophosphate + Isopentenyl diphosphate + CO2 (R01121, EC 4.1.1.33). Catalysed by diphosphomevalonate decarboxylase: mvaD (MARIT_0616).
Step 7: Isopentenyl diphosphate <=> Dimethylallyl diphosphate (R01123, EC 5.3.3.2). Catalysed by isopentenyl-diphosphate Delta-isomerase: idi (MARIT_1222), MARIT_1852.

## Ornithine-ammonia cycle (module M00978, partly present)
Step 1: Ammonia <=> L-Glutamine. ATP + L-Glutamate + Ammonia <=> ADP + Orthophosphate + L-Glutamine (R00253, EC 6.3.1.2). Catalysed by glutamine synthetase: glnA (MARIT_2467), glnII (MARIT_2468).
Step 2: L-Glutamine <=> Carbamoyl phosphate. 2 ATP + L-Glutamine + HCO3- + H2O <=> 2 ADP + Orthophosphate + L-Glutamate + Carbamoyl phosphate (R00575, EC 6.3.5.5). Catalysed by carbamoyl-phosphate synthase large subunit: carB (MARIT_1901), MARIT_2528; carbamoyl-phosphate synthase small subunit: carA (MARIT_2342).
Step 3: Carbamoyl phosphate <=> L-Citrulline. Reaction R01398. No gene is listed for this step.
Step 4: L-Citrulline <=> N-(L-Arginino)succinate. ATP + L-Citrulline + L-Aspartate <=> AMP + Diphosphate + N-(L-Arginino)succinate (R01954, EC 6.3.4.5). Catalysed by argininosuccinate synthase: argG (MARIT_0476).
Step 5: N-(L-Arginino)succinate <=> L-Arginine. N-(L-Arginino)succinate <=> Fumarate + L-Arginine (R01086, EC 4.3.2.1). Catalysed by argininosuccinate lyase: argH (MARIT_0483).
Step 6: L-Arginine <=> CO2 + Ammonia. Reaction R13308. No gene is listed for this step.

## Phenylalanine biosynthesis, chorismate => phenylpyruvate => phenylalanine (module M00024, partly present)
Step 1: Chorismate <=> Prephenate (R01715, EC 5.4.99.5). Catalysed by chorismate mutase: aroGH (MARIT_2628).
Step 2: Prephenate <=> Phenylpyruvate. Prephenate <=> Phenylpyruvate + H2O + CO2 (R01373, EC 4.2.1.51). Catalysed by prephenate dehydratase: pheA (MARIT_2625).
Step 3: Phenylpyruvate <=> L-Phenylalanine. L-Phenylalanine + 2-Oxoglutarate <=> Phenylpyruvate + L-Glutamate (R00694, EC 2.6.1.1, 2.6.1.9). Catalysed by aspartate aminotransferase: MARIT_1675, aspC (MARIT_2782); histidinol-phosphate aminotransferase: hisC.

## Zeaxanthin biosynthesis, lycopene => beta-carotene => zeaxanthin (module M01045, partly present)
Step 1: Lycopene <=> gamma-Carotene. Reaction R05341. No gene is listed for this step.
Step 2: gamma-Carotene <=> beta-Carotene. Reaction R03824. No gene is listed for this step.
Step 3: beta-Carotene <=> beta-Cryptoxanthin. beta-Carotene + 2 Reduced ferredoxin + H+ + Oxygen <=> beta-Cryptoxanthin + 2 Oxidized ferredoxin + H2O (R07558, EC 1.14.15.24). Catalysed by beta-carotene 3-hydroxylase: MARIT_0424.
Step 4: beta-Cryptoxanthin <=> Zeaxanthin. beta-Cryptoxanthin + 2 Reduced ferredoxin + H+ + Oxygen <=> Zeaxanthin + 2 Oxidized ferredoxin + H2O (R07559, EC 1.14.15.24). Catalysed by beta-carotene 3-hydroxylase: MARIT_0424.

## Further reactions
  7,9,12-Octaketide intermediate 3 <=> Octaketide bicyclic intermediate. 7,9,12-Octaketide intermediate 3 <=> Octaketide bicyclic intermediate + H2O (R09305, EC 4.-.-.-). Catalysed by cyclase: MARIT_2048.
  3-Oxo-OPC8-CoA <=> OPC6-CoA. OPC6-CoA + Acetyl-CoA <=> CoA + 3-Oxo-OPC8-CoA (R07891, EC 2.3.1.16). Catalysed by acetyl-CoA acyltransferase: MARIT_0940.
  3-Oxo-OPC6-CoA <=> OPC4-CoA. OPC4-CoA + Acetyl-CoA <=> CoA + 3-Oxo-OPC6-CoA (R07895, EC 2.3.1.16). Catalysed by acetyl-CoA acyltransferase: MARIT_0940.
  3-Oxo-OPC4-CoA <=> (+)-7-Isojasmonic acid CoA. (+)-7-Isojasmonic acid CoA + Acetyl-CoA <=> CoA + 3-Oxo-OPC4-CoA (R07899, EC 2.3.1.16). Catalysed by acetyl-CoA acyltransferase: MARIT_0940.
  (S)-3-Hydroxy-3-methylglutaryl-CoA <=> (R)-Mevalonate. (R)-Mevalonate + CoA + 2 NAD+ <=> (S)-3-Hydroxy-3-methylglutaryl-CoA + 2 NADH + 2 H+ (R02081, EC 1.1.1.88). Catalysed by hydroxymethylglutaryl-CoA reductase: mvaA (MARIT_2591).
  Hydrogen peroxide <=> Oxygen. 2 Hydrogen peroxide <=> Oxygen + 2 H2O (R00009, EC 1.11.1.6). Catalysed by catalase: katB (MARIT_2408).
  Glyoxylate + L-Glutamate <=> 2-Oxoglutarate + Glycine. Glycine + 2-Oxoglutarate <=> Glyoxylate + L-Glutamate (R00372, EC 2.6.1.44). Catalysed by alanine-glyoxylate transaminase / serine-glyoxylate transaminase / serine-pyruvate transaminase: MARIT_2551.
  Glycine <=> L-Serine. 5,10-Methylenetetrahydrofolate + Glycine + H2O <=> Tetrahydrofolate + L-Serine (R00945, EC 2.1.2.1). Catalysed by glycine hydroxymethyltransferase: glyA (MARIT_1576).
  L-Serine + Glyoxylate <=> Hydroxypyruvate + Glycine (R00588, EC 2.6.1.45). Catalysed by alanine-glyoxylate transaminase / serine-glyoxylate transaminase / serine-pyruvate transaminase: MARIT_2551.
  Glycine <=> Ammonia. Glycine + Tetrahydrofolate + NAD+ <=> 5,10-Methylenetetrahydrofolate + Ammonia + CO2 + NADH + H+ (R01221, EC 1.4.1.27). Catalysed by glycine cleavage system P protein (glycine dehydrogenase): gcvP (MARIT_1008); dihydrolipoyl dehydrogenase: lpd (MARIT_0782), lpdA (MARIT_2062); glycine cleavage system T protein (aminomethyltransferase): gcvT (MARIT_1765); glycine cleavage system H protein: gcvH (MARIT_2959).
  2-Methoxy-6-all-trans-polyprenyl-1,4-benzoquinol <=> 5-Methoxy-2-methyl-3-(all-trans-polyprenyl)benzene-1,4-diol. S-Adenosyl-L-methionine + 2-Methoxy-6-all-trans-polyprenyl-1,4-benzoquinol <=> S-Adenosyl-L-homocysteine + 5-Methoxy-2-methyl-3-(all-trans-polyprenyl)benzene-1,4-diol (R09737, EC 2.1.1.201). Catalysed by demethylmenaquinone methyltransferase / 2-methoxy-6-polyprenyl-1,4-benzoquinol methylase: ubiE.
